succinate to plastoquinol oxidase in an organism or community that the file does not name
Subsystem of GCA_025147325.1 (dienerlab/2026_strain_course), a genome-scale metabolic model of an organism or community that the file does not name. It holds 7 reactions and 1 gene.

1. fumarate reductase, EC 1.3.5.1
   Fumarate + Menaquinol 8 -> Succinate + Menaquinone 8  (cytosol)
   Genes: CP102262_1_667

2. fumarate reductase complex (i.e. FRD, involved in anaerobic respiration, repressed in aerobic respiration), EC 1.3.5.1
   Succinate + Ubiquinone-8 -> Fumarate + Ubiquinol-8  (cytosol)
   Genes: CP102262_1_667

3. fumarate reductase, EC 1.3.5.1
   Fumarate + 2-Demethylmenaquinol 8 -> Succinate + 2-Demethylmenaquinone 8  (cytosol)
   Genes: CP102262_1_667

4. Succinic dehydrogenase, EC 1.3.5.1
   Succinate + Ubiquinone-6 -> Fumarate + Ubiquinol-6  (cytosol)
   Genes: CP102262_1_667

5. fumarate reductase, EC 1.3.5.1
   Fumarate + Menaquinol6 -> Succinate + Menaquinone6  (cytosol)
   Genes: CP102262_1_667

6. succinate dehydrogenase (menaquinol 7:0 proton), EC 1.3.5.1
   Fumarate [cytosol] + mql7 [extracellular space] <-> Succinate [cytosol] + Menaquinone 7 [extracellular space]
   Genes: CP102262_1_667

7. succinate dehydrogenase (methylmenaquinol 7: 0proton), EC 1.3.5.1
   Fumarate [cytosol] + methymenaquinol 7 [extracellular space] -> Succinate [cytosol] + methylmenaquinone 7 [extracellular space]
   Genes: CP102262_1_667